Glycerolipid metabolism in Synechococcus sp. (strain CC9902)
Subsystem of Path2Models BMID000000141187, a genome-scale metabolic model of Synechococcus sp. (strain CC9902). It holds 16 reactions and 16 genes.
The model assigns no subsystems; reactions are grouped by the KEGG pathway of their KEGG reaction, so a group may be only a fragment of its pathway. Arrows are two-way because the pipeline did not curate directions.

1. ATP:(R)-glycerate 3-phosphotransferase (MNXR2756_i), EC 2.7.1.31
   H(+) + 3-phospho-D-glycerate + ADP ⇌ D-glycerate + ATP  (intracellular)
   Genes: Syncc9902_1154
   KEGG R01514

2. D-Glyceraldehyde:NAD+ oxidoreductase (MNXR2740_i), EC 1.2.1.3
   H2O + D-glyceraldehyde + NAD(+) ⇌ 2 H(+) + NADH(2-) + D-glycerate  (intracellular)
   Genes: Syncc9902_1838
   KEGG R01752

3. glycerol:NAD+ 2-oxidoreductase (MNXR2755_i), EC 1.1.1.1, 1.1.1.14, 1.1.1.287, 1.1.1.6, 1.1.99.22
   H(+) + NADH(2-) + glycerone ⇌ NAD(+) + alditol  (intracellular)
   Genes: Syncc9902_1388 or MetaCyc_GJCI_1402_MONOMER
   KEGG R01034

4. ATP:glycerol 3-phosphotransferase (MNXR2771_i), EC 2.7.1.30
   H(+) + sn-glycerol 3-phosphate(2-) + ADP ⇌ ATP + alditol  (intracellular)
   Genes: Syncc9902_1835 or MetaCyc_GJCI_1856_MONOMER
   KEGG R00847

5. glycerol:NADP+ 2-oxidoreductase (glycerone-forming) (MNXR6857_i), EC 1.1.1.-, 1.1.1.156
   H(+) + glycerone + NADPH ⇌ NADP(+) + alditol  (intracellular)
   Genes: Syncc9902_1388
   KEGG R01039

6. sn-glycerol-3-phosphate phosphohydrolase (MNXR2452_i), EC 3.1.3.21
   H2O + sn-glycerol 3-phosphate(2-) ⇌ alditol + phosphate  (intracellular)
   Genes: Syncc9902_1835
   KEGG R00841

7. UDP-6-sulfo-6-deoxyglucose sulfohydrolase (MNXR56706_i), EC 3.13.1.1
   H2O + UDP-alpha-D-6-sulfoquinovose ⇌ UDP-D-glucose(2-) + HSO(3)(-)  (intracellular)
   Genes: Syncc9902_0049
   KEGG R05775

8. UDPglucose:1,2-diacylglycerol 3-D-glucosyltransferase (MNXR57071_i), EC 2.4.1.157
   H(+) + UDP + 3-D-Glucosyl-1,2-diacylglycerol ⇌ UDP-D-glucose(2-) + 1,2-diacyl-sn-glycerol  (intracellular)
   Genes: Syncc9902_0057
   KEGG R02689

9. triacylglycerol acylhydrolase (MNXR32817_i), EC 3.1.1.3, 3.1.1.34, 3.1.1.79
   H2O + a triacylglycerol ⇌ H(+) + 1,2-diacyl-sn-glycerol + fatty acid anion  (intracellular)
   Genes: Syncc9902_0929
   KEGG R01369, R02250

10. 1,2-diacyl-sn-glycerol acylhydrolase (MNXR26420_i), EC 3.1.1.-, 3.1.1.3, 3.1.1.79
   H2O + 1,2-diacyl-sn-glycerol ⇌ H(+) + a monoacylglycerol + fatty acid anion  (intracellular)
   Genes: Syncc9902_0929
   KEGG R02687, R05209

11. ATP:1,2-diacylglycerol 3-phosphotransferase (MNXR1417_i), EC 2.7.1.107
   H(+) + a 1,2-diacylglycerol-3-phosphate + ADP ⇌ ATP + 1,2-diacyl-sn-glycerol  (intracellular)
   Genes: Syncc9902_2127 or MetaCyc_GJCI_2162_MONOMER
   KEGG R02240

12. 1,2-diacyl-sn-glycerol 3-phosphate phosphohydrolase (MNXR4097_i), EC 3.1.3.4, 3.1.3.81
   1,2-diacyl-sn-glycerol + phosphate ⇌ a 1,2-diacylglycerol-3-phosphate + H2O  (intracellular)
   Genes: Syncc9902_2127
   KEGG R02239

13. acyl-CoA:1-acyl-sn-glycerol-3-phosphate 2-O-acyltransferase (MNXR7806_i), EC 2.3.1.51
   a 1,2-diacylglycerol-3-phosphate + CoA ⇌ 1-acyl-sn-glycerol 3-phosphate + acyl-CoA  (intracellular)
   Genes: Syncc9902_0304 or MetaCyc_GJCI_307_MONOMER
   KEGG R02241

14. acyl-CoA:sn-glycerol-3-phosphate 1-O-acyltransferase (MNXR6027_i), EC 2.3.1.15
   CoA + 1-acyl-sn-glycerol 3-phosphate ⇌ acyl-CoA + sn-glycerol 3-phosphate(2-)  (intracellular)
   Genes: Syncc9902_0307 or Syncc9902_0572 or MetaCyc_GJCI_310_MONOMER
   KEGG R00851

15. acyl-CoA:1,2-diacyl-sn-glycerol O-acyltransferase (MNXR5828_i), EC 2.3.1.20
   CoA + a triacylglycerol ⇌ acyl-CoA + 1,2-diacyl-sn-glycerol  (intracellular)
   Genes: Syncc9902_0929
   KEGG R02251

16. ATP:glycerone phosphotransferase (MNXR1537_i), EC 2.7.1.29
   H(+) + ADP + glycerone phosphate ⇌ ATP + glycerone  (intracellular)
   KEGG R01011

Genes: Syncc9902_1154, Syncc9902_0049, Syncc9902_0929, Syncc9902_0057, Syncc9902_0304, MetaCyc_GJCI_307_MONOMER, Syncc9902_0307, Syncc9902_0572, MetaCyc_GJCI_310_MONOMER, Syncc9902_1835, MetaCyc_GJCI_1856_MONOMER, Syncc9902_1388, MetaCyc_GJCI_1402_MONOMER, Syncc9902_1838, Syncc9902_2127, MetaCyc_GJCI_2162_MONOMER